# Nucleotide excision repair - Francisella tularensis subsp. holarctica PHIT-FT049
KEGG pathway fto03420
Organism: Francisella tularensis subsp. holarctica PHIT-FT049 (Prokaryotes > Bacteria > other Gammaproteobacteria > Francisella)
Genes are placed on KEGG's reference pathway by orthology. The organism may not use every step.
Class: Genetic Information Processing > Replication and repair

Nucleotide excision repair (NER) is a mechanism to recognize and repair bulky DNA damage caused by compounds, environmental carcinogens, and exposure to UV-light. In humans hereditary defects in the NER pathway are linked to at least three diseases: xeroderma pigmentosum (XP), Cockayne syndrome (CS), and trichothiodystrophy (TTD). The repair of damaged DNA involves at least 30 polypeptides within two different sub-pathways of NER known as transcription-coupled repair (TCR-NER) and global genome repair (GGR-NER). TCR refers to the expedited repair of lesions located in the actively transcribed strand of genes by RNA polymerase II (RNAP II). In GGR-NER the first step of damage recognition involves XPC-hHR23B complex together with XPE complex (in prokaryotes, uvrAB complex). The following steps of GGR-NER and TCR-NER are similar.

## Genes
  X557_04805: transcription-repair coupling factor [K03723; EC 5.6.2.4]
  X557_07605: excinuclease ABC subunit
  X557_04000: excinuclease ABC subunit
  X557_07505: excinuclease ABC subunit
